Cysteine Metabolism in an organism or community that the file does not name
Subsystem of AP024503 (sDiegoMart/coralme), a genome-scale metabolic model of an organism or community that the file does not name. It holds 10 reactions and 16 genes.
The model file names no subsystems; reactions are grouped by the subsystem or pathway that their identifiers have in BiGG, VMH, KEGG or MetaCyc, so a group may be only a fragment of its pathway.

- ATP + Adenosine 5'-phosphosulfate => ADP + H+ + 3'-Phosphoadenylyl sulfate in the cytosol. Adenylyl-sulfate kinase (EC 2.7.1.25, 2.7.7.4), encoded by G_PA14_57720 [PproGo58_09140] and G_PA14_57710 [PproGo58_09150]. Rhea 24152, 24153; KEGG R00509; MetaNetX MNXR95159.
- 3'-Phosphoadenylyl sulfate + Reduced thioredoxin => 2 H+ + Adenosine 3',5'-bisphosphate + Sulfite + Oxidized thioredoxin in the cytosol. Phosphoadenylyl-sulfate reductase (thioredoxin) (EC 1.8.4.8), encoded by (G_PA14_41840 [PproGo58_18120] and G_PA14_11340 [PproGo58_52270]) or (G_PA14_41840 [PproGo58_18120] and G_PA14_69200 [PproGo58_56620]). KEGG R02021; MetaNetX MNXR102376.
- H2O + Adenosine 3',5'-bisphosphate => Phosphate + AMP in the cytosol. 3',5'-bisphosphate nucleotidase (EC 3.1.3.7, 3.1.3.97), encoded by G_PA14_68370 [PproGo58_02950]. Rhea 10040, 10041; KEGG R00188; MetaNetX MNXR96321.
- 5 H+ + 3 Nicotinamide adenine dinucleotide phosphate - reduced + Sulfite => 3 H2O + 3 Nicotinamide adenine dinucleotide phosphate + Hydrogen sulfide in the cytosol. Sulfite reductase (NADPH2) (EC 1.8.1.2), encoded by G_PA14_10550 [PproGo58_31550] or G_PA14_40770 [PproGo58_35830] or G_PA14_58560 [PproGo58_08410]. Rhea 13801, 13802; KEGG R00858; MetaNetX MNXR104650.
- O-Acetyl-L-serine + Hydrogen sulfide => H+ + L-Cysteine + Acetate in the cytosol. Cysteine synthase (EC 2.5.1.47, 2.5.1.65), encoded by G_PA14_29110 [PproGo58_14950] or G_PA14_52210 [PproGo58_43000] or G_PA14_50660 [PproGo58_12780]. Rhea 14829, 14830; KEGG R00897; MetaNetX MNXR97007.
- 3'-Phosphoadenylyl sulfate + Glutaredoxin (reduced) => 2 H+ + Adenosine 3',5'-bisphosphate + Sulfite + Glutaredoxin (oxidized) in the cytosol. Phosphoadenylyl-sulfate reductase (glutaredoxin) (EC 1.8.4.8), encoded by G_PA14_41840 [PproGo58_18120] and G_PA14_67740 [PproGo58_03690]. MetaNetX MNXR102377.
- H2O + Cys-Gly => L-Cysteine + Glycine in the cytosol. Alanyl aminopeptidase (cys-gly) (EC 3.4.11.1, 3.4.11.2, 3.4.11.23, 3.4.13.-, 3.4.13.18), encoded by G_PA14_24270 [PproGo58_27150] or G_PA14_14470 [PproGo58_10390]. Rhea 28783, 28784; KEGG R00899; MetaNetX MNXR95828.
- Acetyl-CoA + L-Serine <=> Coenzyme A + O-Acetyl-L-serine in the cytosol. Serine O-acetyltransferase (EC 2.3.1.30), encoded by G_PA14_14700 [PproGo58_47070]. Rhea 24560, 24561; KEGG R00586; MetaNetX MNXR104275.
- O-Acetyl-L-serine + Thiosulfate => Acetate + S-Sulfo-L-cysteine in the cytosol. O-acetyl-L-serine sulfhydrylase (EC 2.5.1.47), encoded by G_PA14_52210 [PproGo58_43000]. Rhea 30891, 30892; KEGG R03132; MetaNetX MNXR95415.
- S-Sulfo-L-cysteine + 2 Reduced glutathione => H+ + Sulfite + L-Cysteine + Oxidized glutathione in the cytosol. S-sulfo-L-cysteine sulfite lyase, no gene assigned. MetaNetX MNXR104299.